Cardiolipin Biosynthesis CL(22:5(7Z,10Z,13Z,16Z,19Z)/16:1(9Z)/18:0/20:4(5Z,8Z,11Z,14Z)) (SMP0689909)

Organism: Rattus norvegicus
Category: Metabolite Pathway / Metabolic

Summary:
Cardiolipin (CL) is an important component of the inner mitochondrial membrane where it constitutes about 20% of the total lipid composition. It is essential for the optimal function of numerous enzymes that are involved in mitochondrial energy metabolism (Wikipedia). Cardiolipin biosynthesis occurs mainly in the mitochondria, but there also exists an alternative synthesis route for CDP-diacylglycerol that takes place in the endoplasmic reticulum. This second route may supplement this pathway. All membrane-localized enzymes are coloured dark green in the image. First, dihydroxyacetone phosphate (or glycerone phosphate) from glycolysis is used by the cytosolic enzyme glycerol-3-phosphate dehydrogenase [NAD(+)] to synthesize sn-glycerol 3-phosphate. Second, the mitochondrial outer membrane enzyme glycerol-3-phosphate acyltransferase esterifies an acyl-group to the sn-1 position of sn-glycerol 3-phosphate to form 1-acyl-sn-glycerol 3-phosphate (lysophosphatidic acid or LPA). Third, the enzyme 1-acyl-sn-glycerol-3-phosphate acyltransferase converts LPA into phosphatidic acid (PA or 1,2-diacyl-sn-glycerol 3-phosphate) by esterifying an acyl-group to the sn-2 position of the glycerol backbone. PA is then transferred to the inner mitochondrial membrane to continue cardiolipin synthesis. Fourth, magnesium-dependent phosphatidate cytidylyltransferase catalyzes the conversion of PA into CDP-diacylglycerol. Fifth, CDP-diacylglycerol--glycerol-3-phosphate 3-phosphatidyltransferase synthesizes phosphatidylglycerophosphate (PGP). Sixth, phosphatidylglycerophosphatase and protein-tyrosine phosphatase dephosphorylates PGP to form phosphatidylglycerol (PG). Last, cardiolipin synthase catalyzes the synthesis of cardiolipin by transferring a phosphatidyl group from a second CDP-diacylglycerol to PG. It requires a divalent metal cation cofactor.

References:
PMID 15057822, PMID 22673903, PMID 15489334, PMID 15632090